Lactobacillus agilis strain UMNLA8 (Tjmoutinho/Lactobacillus): Arginine and proline metabolism
Organism: Ligilactobacillus agilis
18 reactions and 15 genes.
The model file names no subsystems; reactions are grouped by the subsystem or pathway that their identifiers have in BiGG, VMH, KEGG or MetaCyc, so a group may be only a fragment of its pathway.

1. gamma-glutamyl-gamma aminobutyric acid dehydrogenase (rxn05127_c), EC 1.2.1.-
   H2O + NADP + gamma-glutamyl-gamma-butyraldehyde -> NADPH + 2 H+ + gamma-Glutamyl-GABA  (cytosol)
   Genes: 1601_._8_._peg_._961

2. N2-Acetyl-L-ornithine:2-oxoglutarate aminotransferase (rxn01637_c), EC 2.6.1.11
   2-Oxoglutarate + N-Acetylornithine <-> L-Glutamate + 2-Acetamido-5-oxopentanoate  (cytosol)
   Genes: 1601_._8_._peg_._181

3. ATP:L-glutamate 5-phosphotransferase (rxn00179_c), EC 2.7.2.11
   ATP + L-Glutamate <-> ADP + L-Glutamyl 5-phosphate  (cytosol)
   Genes: 1601_._8_._peg_._1082

4. L-glutamate-5-semialdehyde:NADP+ 5-oxidoreductase (phosphorylating) (rxn02373_c), EC 1.2.1.41
   NADPH + H+ + L-Glutamyl 5-phosphate -> NADP + Phosphate + L-Glutamate5-semialdehyde  (cytosol)
   Genes: 1601_._8_._peg_._1081

5. L-glutamate 5-semialdehyde dehydratase (spontaneous) (rxn02374_c)
   L-Glutamate5-semialdehyde -> H2O + H+ + 1-Pyrroline-5-carboxylate  (cytosol)

6. L-Proline:NADP+ 5-oxidoreductase (rxn00931_c), EC 1.5.1.2
   NADP + L-Proline <-> NADPH + 2 H+ + 1-Pyrroline-5-carboxylate  (cytosol)
   Genes: 1601_._8_._peg_._905

7. L-Proline:NAD+ 5-oxidoreductase (rxn00929_c), EC 1.5.1.2
   NAD + L-Proline <-> NADH + 2 H+ + 1-Pyrroline-5-carboxylate  (cytosol)
   Genes: 1601_._8_._peg_._905

8. Acetyl-CoA:L-glutamate N-acetyltransferase (rxn00192_c), EC 2.3.1.1
   Acetyl-CoA + L-Glutamate -> CoA + H+ + N-Acetyl-L-glutamate  (cytosol)
   Genes: 1601_._8_._peg_._183

9. N2-Acetyl-L-ornithine:L-glutamate N-acetyltransferase (rxn01636_c), EC 2.3.1.35
   L-Glutamate + N-Acetylornithine <-> Ornithine + N-Acetyl-L-glutamate  (cytosol)
   Genes: 1601_._8_._peg_._183

10. L-ornithine carboxy-lyase (putrescine-forming) (rxn00470_c), EC 4.1.1.17
   Ornithine + H+ -> CO2 + Putrescine  (cytosol)
   Genes: 1601_._8_._peg_._1085 or 1601_._8_._peg_._108

11. L-ornithine ammonia-lyase (cyclizing; L-proline-forming) (rxn00471_c), EC 4.3.1.12
   Ornithine -> NH3 + L-Proline  (cytosol)
   Genes: 1601_._8_._peg_._561

12. L-Arginine:4-aminobutanoate amidinotransferase (rxn01461_c), EC 2.1.4.1
   L-Arginine + GABA <-> Ornithine + 4-Guanidinobutanoate  (cytosol)
   Genes: 1601_._8_._peg_._1127 or 1601_._8_._peg_._787

13. Carbamoyl-phosphate:L-ornithine carbamoyltransferase (rxn01019_c), EC 2.1.3.3
   Ornithine + Carbamoylphosphate -> Phosphate + H+ + Citrulline  (cytosol)
   Genes: 1601_._8_._peg_._180

14. ATP:N-acetyl-L-glutamate 5-phosphotransferase (rxn01917_c), EC 2.7.2.8
   ATP + N-Acetyl-L-glutamate <-> ADP + n-acetylglutamyl-phosphate  (cytosol)
   Genes: 1601_._8_._peg_._182 or 1601_._8_._peg_._182

15. N-acetyl-L-glutamate-5-semialdehyde:NADP+ 5-oxidoreductase (phosphrylating) (rxn02465_c), EC 1.2.1.38
   NADPH + H+ + n-acetylglutamyl-phosphate -> NADP + Phosphate + 2-Acetamido-5-oxopentanoate  (cytosol)
   Genes: 1601_._8_._peg_._184

16. carbamoyl-phosphate:N2-acetyl-L-ornithine carbamoyltransferase (rxn05012_c), EC 2.1.3.9
   Carbamoylphosphate + N-Acetylornithine -> Phosphate + H+ + N-Acetyl-L-citrulline  (cytosol)
   Genes: 1601_._8_._peg_._1128

17. 4-aminobutanal:NAD+ 1-oxidoreductase (rxn01851_c), EC 1.2.1.-, 1.2.1.19, 1.2.1.3
   H2O + NAD + 4-Aminobutanal -> NADH + 2 H+ + GABA  (cytosol)
   Genes: 1601_._8_._peg_._961

18. rxn05126 (rxn05126_c), EC 1.2.1.-
   H2O + NAD + gamma-glutamyl-gamma-butyraldehyde -> NADH + 2 H+ + gamma-Glutamyl-GABA  (cytosol)
   Genes: 1601_._8_._peg_._961

Genes: 1601_._8_._peg_._1082, 1601_._8_._peg_._183, 1601_._8_._peg_._1085, 1601_._8_._peg_._108, 1601_._8_._peg_._961, 1601_._8_._peg_._561, 1601_._8_._peg_._181, 1601_._8_._peg_._182, 1601_._8_._peg_._905, 1601_._8_._peg_._1128, 1601_._8_._peg_._1127, 1601_._8_._peg_._787, 1601_._8_._peg_._1081, 1601_._8_._peg_._184, 1601_._8_._peg_._180